Propanoate metabolism in Shewanella sp. (strain MR-4)
Subsystem of Path2Models BMID000000141015, a genome-scale metabolic model of Shewanella sp. (strain MR-4). It holds 21 reactions and 27 genes.
The model assigns no subsystems; reactions are grouped by the KEGG pathway of their KEGG reaction, so a group may be only a fragment of its pathway. Arrows are two-way because the pipeline did not curate directions.

1. Acetyl-CoA:acetyl-CoA C-acetyltransferase, EC 2.3.1.16, 2.3.1.9
   CoA + acetoacetyl-CoA(4-) ⇌ 2 acetyl-CoA(4-)  (intracellular)
   Genes: Shewmr4_2597

2. 3-Oxopropanoate:NAD+ oxidoreductase (decarboxylating, CoA-acetylating), EC 1.2.1.-, 1.2.1.18, 1.2.1.27
   CoA + 3-oxopropanoate + NAD(+) ⇌ NADH(2-) + CO(2) + acetyl-CoA(4-)  (intracellular)
   Genes: Shewmr4_2596 or Shewmr4_2928 or MetaCyc_GI2N_3046_MONOMER

3. 3-Oxopropanoate:NADP+ oxidoreductase (decarboxylating, CoA-acetylating), EC 1.2.1.-, 1.2.1.18
   CO(2) + acetyl-CoA(4-) + NADPH ⇌ CoA + 3-oxopropanoate + NADP(+)  (intracellular)
   Genes: Shewmr4_2596 or Shewmr4_2928

4. L-Alanine:3-oxopropanoate aminotransferase, EC 2.6.1.18
   3-oxopropanoate + L-alanine zwitterion ⇌ beta-alanine zwitterion + pyruvate  (intracellular)
   Genes: Shewmr4_2927 or Shewmr4_2912 or MetaCyc_GI2N_3045_MONOMER

5. beta-alanine:2-oxoglutarate aminotransferase, EC 2.6.1.19, 2.6.1.55
   3-oxopropanoate + L-glutamate ⇌ beta-alanine zwitterion + 2-oxoglutarate  (intracellular)
   Genes: Shewmr4_2912 or Shewmr4_2927 or MetaCyc_GI2N_3030_MONOMER

6. (2S,3R)-3-hydroxybutane-1,2,3-tricarboxylate pyruvate-lyase (succinate-forming), EC 4.1.3.30
   pyruvate + succinate(2-) ⇌ (2S,3R)-3-hydroxybutane-1,2,3-tricarboxylate  (intracellular)
   Genes: Shewmr4_3629

7. (2S,3R)-3-Hydroxybutane-1,2,3-tricarboxylate hydro-lyase, EC 4.2.1.99
   (2S,3R)-3-hydroxybutane-1,2,3-tricarboxylate ⇌ (Z)-but-2-ene-1,2,3-tricarboxylate + H2O  (intracellular)
   Genes: Shewmr4_0437

8. 3-oxopropanoate:NADP+ oxidoreductase (CoA-malonylating), EC 1.2.1.-, 1.2.1.18, 1.2.1.75
   H(+) + malonyl-CoA(5-) + NADPH ⇌ CoA + 3-oxopropanoate + NADP(+)  (intracellular)
   Genes: Shewmr4_2596 or Shewmr4_2928

9. Acetyl-CoA:carbon-dioxide ligase (ADP-forming), EC 6.4.1.2
   H(+) + malonyl-CoA(5-) + ADP + phosphate ⇌ acetyl-CoA(4-) + ATP + bicarbonate  (intracellular)
   Genes: Shewmr4_0510

10. (S)-Methylmalonate semialdehyde:NAD+ oxidoreductase (CoA-propanoylating), EC 1.2.1.27
   CoA + NAD(+) + (S)-methylmalonate semialdehyde ⇌ NADH(2-) + CO(2) + propionyl-CoA(4-)  (intracellular)
   Genes: Shewmr4_2596 or Shewmr4_2928

11. 3-Oxopropanoate:NAD+ oxidoreductase (decarboxylating, CoA-acetylating), EC 1.2.1.18
   H(+) + NADH(2-) + (R)-methylmalonyl-CoA(5-) ⇌ CoA + NAD(+) + (S)-methylmalonate semialdehyde  (intracellular)
   Genes: Shewmr4_2596 or Shewmr4_2928

12. Propane-1,3-diol:NAD+ 1-oxidoreductase, EC 1.1.1.1, 1.1.1.202
   H(+) + NADH(2-) + propanal ⇌ propan-1-ol + NAD(+)  (intracellular)
   Genes: MetaCyc_GI2N_329_MONOMER or MetaCyc_GI2N_1587_MONOMER or MetaCyc_GI2N_1767_MONOMER or MetaCyc_GI2N_1871_MONOMER or MetaCyc_GI2N_2254_MONOMER or MetaCyc_GI2N_3538_MONOMER

13. propanoyl-CoA:phosphate propanoyltransferase, EC 2.3.1.8, 2.3.1.n10
   CoA + propanoyl phosphate ⇌ propionyl-CoA(4-) + phosphate  (intracellular)
   Genes: Shewmr4_1490

14. propanoyl-CoA:formate C-propanoyltransferase, EC 2.3.1.54
   formate + propionyl-CoA(4-) ⇌ CoA + 2-oxobutanoate  (intracellular)
   Genes: Shewmr4_1494

15. Propionyladenylate:CoA propionyltransferase, EC 6.2.1.1, 6.2.1.17
   H(+) + AMP + propionyl-CoA(4-) ⇌ CoA + propanoyl-AMP(1-)  (intracellular)
   Genes: Shewmr4_2319 or Shewmr4_2362

16. ATP:propanoate adenylyltransferase, EC 2.8.3.1, 6.2.1.1, 6.2.1.17
   H(+) + ATP + propionate ⇌ diphosphate(3-) + propanoyl-AMP(1-)  (intracellular)
   Genes: Shewmr4_2319 or Shewmr4_2362

17. propanoyl-CoA:oxaloacetate C-propanoyltransferase (thioester-hydrolysing, 1-carboxyethyl-forming), EC 2.3.3.5, 4.1.3.31
   H2O + oxaloacetate + propionyl-CoA(4-) ⇌ H(+) + (2R,3S)-2-methylcitrate + CoA  (intracellular)
   Genes: Shewmr4_3630

18. 3-Hydroxypropionyl-CoA hydro-lyase, EC 4.2.1.116, 4.2.1.17
   H2O + acryloyl-CoA(4-) ⇌ 3-hydroxypropanoyl-CoA(4-)  (intracellular)
   Genes: Shewmr4_0018 or Shewmr4_1408

19. ATP:propanoate phosphotransferase, EC 2.7.2.1, 2.7.2.15
   ATP + propionate ⇌ propanoyl phosphate + ADP  (intracellular)
   Genes: Shewmr4_1491

20. Succinate:CoA ligase (ADP-forming), EC 6.2.1.4, 6.2.1.5
   ADP + phosphate + succinyl-CoA(5-) ⇌ CoA + succinate(2-) + ATP  (intracellular)
   Genes: Shewmr4_1637 or Shewmr4_1638

21. Succinate:CoA ligase (GDP-forming), EC 6.2.1.4
   H(+) + CoA + succinate(2-) + GTP ⇌ GDP(2-) + phosphate + succinyl-CoA(5-)  (intracellular)
   Genes: Shewmr4_1637 or Shewmr4_1638